One subsystem of KBase model GCF_000758685.1, a genome-scale metabolic model of Paenibacillus stellifer: 20 reactions and 26 genes.
The model file names no subsystems; reactions are grouped by the subsystem or pathway that their identifiers have in BiGG, VMH, KEGG or MetaCyc, so a group may be only a fragment of its pathway.

1. ATP:D-ribose 5-phosphotransferase, EC 2.7.1.15
   ATP + D-Ribose ⇌ ADP + H+ + ribose-5-phosphate  (cytosol)
   Genes: PSTEL_RS03610 and PSTEL_RS20620
   KEGG R01051

2. D-ribose-5-phosphate aldose-ketose-isomerase, EC 5.3.1.6
   ribose-5-phosphate ⇌ D-Ribulose5-phosphate  (cytosol)
   Genes: PSTEL_RS25150 and PSTEL_RS12080
   KEGG R01056

3. D-Ribulose-5-phosphate 3-epimerase, EC 5.1.3.1
   D-Ribulose5-phosphate ⇌ D-Xylulose5-phosphate  (cytosol)
   Genes: PSTEL_RS11890
   KEGG R01529

4. D-Xylulose 5-phosphate D-glyceraldehyde-3-phosphate-lyase (adding phosphate; acetyl-phosphate-forming), EC 4.1.2.22, 4.1.2.9
   Phosphate + D-Xylulose5-phosphate → H2O + Glyceraldehyde3-phosphate + Acetylphosphate  (cytosol)
   Genes: PSTEL_RS25375
   KEGG R01621

5. 2-dehydro-3-deoxy-D-gluconate-6-phosphate D-glyceraldehyde-3-phosphate-lyase, EC 4.1.2.-, 4.1.2.14
   2-Keto-3-deoxy-6-phosphogluconate ⇌ Pyruvate + Glyceraldehyde3-phosphate  (cytosol)
   Genes: PSTEL_RS19330 and PSTEL_RS22750
   KEGG R05605

6. sedoheptulose-7-phosphate:D-glyceraldehyde-3-phosphate glyceronetransferase, EC 2.2.1.2
   Glyceraldehyde3-phosphate + Sedoheptulose7-phosphate ⇌ D-fructose-6-phosphate + D-Erythrose4-phosphate  (cytosol)
   Genes: PSTEL_RS12070
   KEGG R08575

7. 2-deoxy-D-ribose-5-phosphate acetaldehyde-lyase (D-glyceraldehyde-3-phosphate-forming), EC 4.1.2.4
   deoxyribose-5-phosphate ⇌ Acetaldehyde + Glyceraldehyde3-phosphate  (cytosol)
   Genes: PSTEL_RS22435
   KEGG R01066

8. Sedoheptulose-7-phosphate:D-glyceraldehyde-3-phosphate glycolaldehyde transferase, EC 2.2.1.1
   Glyceraldehyde3-phosphate + Sedoheptulose7-phosphate ⇌ ribose-5-phosphate + D-Xylulose5-phosphate  (cytosol)
   Genes: PSTEL_RS06690
   KEGG R01641

9. ATP:D-ribose-5-phosphate diphosphotransferase, EC 2.7.6.1
   ATP + ribose-5-phosphate ⇌ AMP + H+ + PRPP  (cytosol)
   Genes: PSTEL_RS00205 and PSTEL_RS01140
   KEGG R01049

10. D-Ribose 1,5-phosphomutase, EC 5.4.2.2, 5.4.2.7
   Ribose 1-phosphate ⇌ ribose-5-phosphate  (cytosol)
   Genes: PSTEL_RS17265
   KEGG R01057

11. D-arabino-hex-3-ulose-6-phosphate formaldehyde-lyase (D-ribulose-5-phosphate-forming), EC 4.1.2.43
   Formaldehyde + D-Ribulose5-phosphate ⇌ D-arabino-6-Phospho-hex-3-ulose  (cytosol)
   Genes: PSTEL_RS01955
   KEGG R05338

12. 2-Deoxy-D-ribose 1-phosphate 1,5-phosphomutase, EC 5.4.2.7
   deoxyribose-1-phosphate ⇌ deoxyribose-5-phosphate  (cytosol)
   Genes: PSTEL_RS17265
   KEGG R02749

13. Deoxyribokinase, EC 2.7.1.15
   ADP + H+ + deoxyribose-5-phosphate ⇌ ATP + Thyminose  (cytosol)
   Genes: PSTEL_RS03610 and PSTEL_RS20620
   KEGG R02750

14. beta-D-Glucose-6-phosphate:NADP+ 1-oxoreductase, EC 1.1.1.49
   NADP + beta-D-Glucose 6-phosphate ⇌ NADPH + H+ + 6-phospho-D-glucono-1-5-lactone  (cytosol)
   Genes: PSTEL_RS21845 and PSTEL_RS13515
   KEGG R02736

15. 6-Phospho-D-glucono-1,5-lactone lactonohydrolase, EC 3.1.1.31
   H2O + 6-phospho-D-glucono-1-5-lactone → H+ + 6-Phospho-D-gluconate  (cytosol)
   Genes: PSTEL_RS02340 and PSTEL_RS12020
   KEGG R02035

16. 6-Phospho-D-gluconate:NADP+ 2-oxidoreductase (decarboxylating), EC 1.1.1.351, 1.1.1.44
   NADP + 6-Phospho-D-gluconate → NADPH + CO2 + D-Ribulose5-phosphate  (cytosol)
   Genes: PSTEL_RS13520 and PSTEL_RS11620
   KEGG R01528

17. ATP:D-Gluconate 6-phosphotransferase, EC 2.7.1.12
   ATP + GLCN ⇌ ADP + H+ + 6-Phospho-D-gluconate  (cytosol)
   Genes: PSTEL_RS24390
   KEGG R01737

18. D-Glucono-1,5-lactone lactonohydrolase, EC 3.1.1.17
   H2O + Gluconolactone → H+ + GLCN  (cytosol)
   Genes: PSTEL_RS18300
   KEGG R01519

19. D-gluconate hydro-lyase (2-dehydro-3-deoxy-D-gluconate-forming), EC 4.2.1.140, 4.2.1.39
   GLCN → H2O + 2-keto-3-deoxygluconate  (cytosol)
   Genes: PSTEL_RS22745
   KEGG R01538

20. ATP:2-dehydro-3-deoxy-D-gluconate 6-phosphotransferase, EC 2.7.1.178, 2.7.1.45
   ATP + 2-keto-3-deoxygluconate ⇌ ADP + H+ + 2-Keto-3-deoxy-6-phosphogluconate  (cytosol)
   Genes: PSTEL_RS19335 and PSTEL_RS22755
   KEGG R01541

Subsystem: Pentose phosphate pathway